Pyruvate metabolism in Escherichia coli str. K-12 substr. MG1655
Subsystem of WT (anicetdji/metabolic-modelling), a genome-scale metabolic model of Escherichia coli str. K-12 substr. MG1655. It holds 10 reactions and 37 genes.
The model file names no subsystems; reactions are grouped by the subsystem or pathway that their identifiers have in BiGG, VMH, KEGG or MetaCyc, so a group may be only a fragment of its pathway.

1. Acetate kinase, EC 2.7.2.1, 2.7.2.15
   Acetate + ATP <=> Acetyl phosphate + ADP  (cytosol)
   Genes: ackA [b2296] or purT [b1849] or tdcD [b3115]

2. Phosphotransacetylase, EC 2.3.1.8
   Acetyl-CoA + Phosphate <=> Acetyl phosphate + CoA  (cytosol)
   Genes: pta [b2297] or eutD [b2458]

3. Acetyl-CoA synthetase, EC 6.2.1.1
   Acetate + ATP + CoA => Acetyl-CoA + AMP + Diphosphate  (cytosol)
   Genes: acs [b4069]

4. Acetaldehyde dehydrogenase (acetylating), EC 1.2.1.10
   Acetaldehyde + CoA + NAD+ <=> Acetyl-CoA + H+ + NADH  (cytosol)
   Genes: mhpF [b0351] or adhE [b1241]

5. Pyruvate synthase
   CoA + 2 Flavodoxin semi oxidized + Pyruvate <=> Acetyl-CoA + CO2 + 2 Flavodoxin reduced + H+  (cytosol)
   Genes: (ydbK [b1378] and fldA [b0684]) or (ydbK [b1378] and fldB [b2895])

6. Alcohol dehydrogenase (ethanol), EC 1.1.1.1, 1.1.1.71
   Ethanol + NAD+ <=> Acetaldehyde + H+ + NADH  (cytosol)
   Genes: adhE [b1241] or adhP [b1478]

7. D-lactate dehydrogenase, EC 1.1.1.28
   D-Lactate + NAD+ <=> H+ + NADH + Pyruvate  (cytosol)
   Genes: ldhA [b1380]

8. Pyruvate formate lyase, EC 2.3.1.54
   CoA + Pyruvate => Acetyl-CoA + Formate  (cytosol)
   Genes: (pflA [b0902] and pflB [b0903]) or (pflA [b0902] and tdcE [b3114]) or (pflD [b3951] and pflC [b3952]) or ((pflA [b0902] and pflB [b0903]) and grcA [b2579])

9. Formate-hydrogen lyase
   Formate + H+ => CO2 + Hydrogen  (cytosol)
   Genes: (fdhF [b4079] and (hyfI [b2489] and hyfG [b2487] and hyfE [b2485] and hyfB [b2482] and hyfC [b2483] and hyfF [b2486] and hyfJ [b2490] and hyfH [b2488] and hyfD [b2484] and hyfA [b2481])) or (fdhF [b4079] and (hycD [b2722] and hycC [b2723] and hycB [b2724] and hycF [b2720] and hycE [b2721] and hycG [b2719])) Closed in the default model.

10. Oxaloacetate decarboxylase, EC 1.1.1.38, 1.1.1.40, 4.1.1.3
   H+ + Oxaloacetate => CO2 + Pyruvate  (cytosol)
   Genes: eda [b1850]